AGORA2 Citrobacter freundii str ballerup 7851 39: Transport, periplasmatic (part 2 of 2)
Organism: Citrobacter freundii str ballerup 7851 39
460 reactions.

230. Glycyl-L-glutamine transport via ABC system, periplasmatic
   ATP [cytosol] + Glycyl-L-glutamine [periplasm] + H2O [cytosol] -> ADP [cytosol] + Glycyl-L-glutamine [cytosol] + H+ [cytosol] + phosphate [cytosol]

231. Glycyl-L-glutamate diffusion extracellular to periplasm
   Glycyl-L-glutamate [extracellular space] <-> Glycyl-L-glutamate [periplasm]

232. Glycyl-L-glutamate transport via ABC system, periplasmatic
   ATP [cytosol] + Glycyl-L-glutamate [periplasm] + H2O [cytosol] -> ADP [cytosol] + Glycyl-L-glutamate [cytosol] + H+ [cytosol] + phosphate [cytosol]

233. Glycylleucine diffusion extracellular to periplasm
   Glycylleucine [extracellular space] <-> Glycylleucine [periplasm]

234. Transport of Glycylleucine by the Apical Pept1 Amino Acid Transporters, periplasmatic
   Glycylleucine [periplasm] + H+ [periplasm] -> Glycylleucine [cytosol] + H+ [cytosol]

235. Glycyl-L-methionine diffusion extracellular to periplasm
   Glycyl-L-methionine [extracellular space] <-> Glycyl-L-methionine [periplasm]

236. Glycyl-L-methionine transport via ABC system, periplasmatic
   ATP [cytosol] + Glycyl-L-methionine [periplasm] + H2O [cytosol] -> ADP [cytosol] + Glycyl-L-methionine [cytosol] + H+ [cytosol] + phosphate [cytosol]

237. Glycylphenylalanine diffusion extracellular to periplasm
   Glycylphenylalanine [extracellular space] <-> Glycylphenylalanine [periplasm]

238. Glycyl-L-phenylalanine transport via ABC system, periplasmatic
   ATP [cytosol] + Glycylphenylalanine [periplasm] + H2O [cytosol] -> ADP [cytosol] + Glycylphenylalanine [cytosol] + H+ [cytosol] + phosphate [cytosol]

239. Glycylproline diffusion extracellular to periplasm
   Glycylproline [extracellular space] <-> Glycylproline [periplasm]

240. Glycyl-L-proline transport via ABC system, periplasmatic
   ATP [cytosol] + Glycylproline [periplasm] + H2O [cytosol] -> ADP [cytosol] + Glycylproline [cytosol] + H+ [cytosol] + phosphate [cytosol]

241. Glycyl-L-tyrosine diffusion extracellular to periplasm
   Glycyl-L-tyrosine [extracellular space] <-> Glycyl-L-tyrosine [periplasm]

242. Glycyl-L-tyrosine transport via ABC system, periplasmatic
   ATP [cytosol] + Glycyl-L-tyrosine [periplasm] + H2O [cytosol] -> ADP [cytosol] + Glycyl-L-tyrosine [cytosol] + H+ [cytosol] + phosphate [cytosol]

243. Glycine diffusion extracellular to periplasm
   Glycine [extracellular space] <-> Glycine [periplasm]

244. Glycine Reversible Transport via Proton Symport, periplasmatic
   Glycine [periplasm] + H+ [periplasm] <-> Glycine [cytosol] + H+ [cytosol]

245. Guanosine diffusion extracellular to periplasm
   Guanosine [extracellular space] <-> Guanosine [periplasm]

246. Guanosine Transport in via Proton Symport Reversible, periplasmatic
   Guanosine [periplasm] + H+ [periplasm] <-> Guanosine [cytosol] + H+ [cytosol]

247. Water diffusion extracellular to periplasm
   H2O [extracellular space] <-> H2O [periplasm]

248. H2O Transport via Diffusion, periplasmatic
   H2O [periplasm] <-> H2O [cytosol]

249. Hexadecanoate (n-C16:0) diffusion extracellular to periplasm
   Hexadecanoate (n-C16:0) [extracellular space] <-> Hexadecanoate (n-C16:0) [periplasm]

250. Hexadecanoate transport via proton symport, periplasmatic
   H+ [periplasm] + Hexadecanoate (n-C16:0) [periplasm] -> H+ [cytosol] + Hexadecanoate (n-C16:0) [cytosol]

251. hexanesulfonate diffusion extracellular to periplasm
   hexanesulfonate [extracellular space] <-> hexanesulfonate [periplasm]

252. hexanesulfonate transport via ABC system, periplasmatic
   ATP [cytosol] + H2O [cytosol] + hexanesulfonate [periplasm] -> ADP [cytosol] + H+ [cytosol] + hexanesulfonate [cytosol] + phosphate [cytosol]

253. Mercury (Hg+2) ABC transporter, periplasmatic
   ATP [cytosol] + H2O [cytosol] + Hg2+ [cytosol] -> ADP [cytosol] + H+ [cytosol] + Hg2+ [periplasm] + phosphate [cytosol]

254. Hg2+ diffusion extracellular to periplasm
   Hg2+ [extracellular space] <-> Hg2+ [periplasm]

255. L-histidine diffusion extracellular to periplasm
   L-histidine [extracellular space] <-> L-histidine [periplasm]

256. Transport of L-Histidine by Y+ Transporter, periplasmatic
   L-histidine [cytosol] <-> L-histidine [periplasm]

257. L-histidine transport via ABC system, periplasmatic, EC 3.6.3.21
   ATP [cytosol] + H2O [cytosol] + L-histidine [periplasm] -> ADP [cytosol] + H+ [cytosol] + L-histidine [cytosol] + phosphate [cytosol]

258. Hypoxanthine diffusion extracellular to periplasm
   Hypoxanthine [extracellular space] <-> Hypoxanthine [periplasm]

259. Hypoxanthine transport irreversible, periplasmatic
   Hypoxanthine [periplasm] -> Hypoxanthine [cytosol]

260. proton diffusion extracellular to periplasm
   H+ [extracellular space] <-> H+ [periplasm]

261. L-Idonate diffusion extracellular to periplasm
   L-Idonate [extracellular space] <-> L-Idonate [periplasm]

262. L-idonate transport via proton symport, reversible, periplasmatic, EC 3.6.3
   H+ [periplasm] + L-Idonate [periplasm] <-> H+ [cytosol] + L-Idonate [cytosol]

263. L-isoleucine diffusion extracellular to periplasm
   L-isoleucine [extracellular space] <-> L-isoleucine [periplasm]

264. L-isoleucine transport via ABC system, periplasmatic
   ATP [cytosol] + H2O [cytosol] + L-isoleucine [periplasm] -> ADP [cytosol] + H+ [cytosol] + L-isoleucine [cytosol] + phosphate [cytosol]

265. L-isoleucine reversible transport via proton symport, periplasmatic
   H+ [periplasm] + L-isoleucine [periplasm] <-> H+ [cytosol] + L-isoleucine [cytosol]

266. Transport of L-Isoleucine  via Sodium Symport, periplasmatic
   L-isoleucine [periplasm] + Sodium [periplasm] -> L-isoleucine [cytosol] + Sodium [cytosol]

267. Indole diffusion extracellular to periplasm
   Indole [extracellular space] <-> Indole [periplasm]

268. Indole transport via proton symport, reversible, periplasmatic
   H+ [periplasm] + Indole [periplasm] <-> H+ [cytosol] + Indole [cytosol]

269. myo-inositol diffusion extracellular to periplasm
   myo-inositol [extracellular space] <-> myo-inositol [periplasm]

270. Transport of Inositol via Proton Symport, periplasmatic
   H+ [periplasm] + myo-inositol [periplasm] <-> H+ [cytosol] + myo-inositol [cytosol]

271. Inosine diffusion extracellular to periplasm
   Inosine [extracellular space] <-> Inosine [periplasm]

272. Inosine Transport in via Proton Symport, Reversible, periplasmatic
   H+ [periplasm] + Inosine [periplasm] <-> H+ [cytosol] + Inosine [cytosol]

273. Isethionic acid diffusion extracellular to periplasm
   Isethionic acid [extracellular space] <-> Isethionic acid [periplasm]

274. isethionate transport via ABC system, periplasmatic
   ATP [cytosol] + H2O [cytosol] + Isethionic acid [periplasm] -> ADP [cytosol] + H+ [cytosol] + Isethionic acid [cytosol] + phosphate [cytosol]

275. Isoniazid diffusion extracellular to periplasm
   Isoniazid [extracellular space] <-> Isoniazid [periplasm]

276. Isoniazid permease, periplasmatic
   Isoniazid [periplasm] <-> Isoniazid [cytosol]

277. potassium diffusion extracellular to periplasm
   potassium [extracellular space] <-> potassium [periplasm]

278. potassium transport via uniport reversible (facilitated diffusion), periplasmatic
   potassium [periplasm] <-> potassium [cytosol]

279. potassium proton antiporter irreversible, periplasmatic
   H+ [periplasm] + potassium [cytosol] -> H+ [cytosol] + potassium [periplasm]

280. D-lactate diffusion extracellular to periplasm
   D-lactate [extracellular space] <-> D-lactate [periplasm]

281. D-Lactate Transport via Proton Symport, periplasmatic
   H+ [periplasm] + D-lactate [periplasm] <-> H+ [cytosol] + D-lactate [cytosol]

282. L-lactate diffusion extracellular to periplasm
   L-lactate [extracellular space] <-> L-lactate [periplasm]

283. L-Lactate Reversible Transport via Proton Symport, periplasmatic
   H+ [periplasm] + L-lactate [periplasm] <-> H+ [cytosol] + L-lactate [cytosol]

284. Lactose diffusion extracellular to periplasm
   Lactose [extracellular space] <-> Lactose [periplasm]

285. lactose transport via ABC system (import), periplasmatic
   ATP [cytosol] + H2O [cytosol] + Lactose [periplasm] -> ADP [cytosol] + H+ [cytosol] + Lactose [cytosol] + phosphate [cytosol]

286. L-cysteate(1-) diffusion extracellular to periplasm
   L-cysteate(1-) [extracellular space] <-> L-cysteate(1-) [periplasm]

287. L-cysteate transport via ABC system, periplasmatic
   L-cysteate(1-) [periplasm] + ATP [cytosol] + H2O [cytosol] -> L-cysteate(1-) [cytosol] + ADP [cytosol] + H+ [cytosol] + phosphate [cytosol]

288. L-leucine diffusion extracellular to periplasm
   L-leucine [extracellular space] <-> L-leucine [periplasm]

289. L-leucine transport via ABC system, periplasmatic
   ATP [cytosol] + H2O [cytosol] + L-leucine [periplasm] -> ADP [cytosol] + H+ [cytosol] + L-leucine [cytosol] + phosphate [cytosol]

290. L-leucine reversible transport via proton symport, periplasmatic
   H+ [periplasm] + L-leucine [periplasm] <-> H+ [cytosol] + L-leucine [cytosol]

291. Transport of L-Leucine via Sodium Symport, periplasmatic
   L-leucine [periplasm] + Sodium [periplasm] -> L-leucine [cytosol] + Sodium [cytosol]

292. L-lysine diffusion extracellular to periplasm
   L-lysine [extracellular space] <-> L-lysine [periplasm]

293. Glycodeoxycholic Acid diffusion extracellular to periplasm
   Glycodeoxycholic Acid [extracellular space] <-> Glycodeoxycholic Acid [periplasm]

294. Maltohexaose diffusion extracellular to periplasm
   Maltohexaose [extracellular space] <-> Maltohexaose [periplasm]

295. maltohexaose transport via ABC system, periplasmatic
   ATP [cytosol] + H2O [cytosol] + Maltohexaose [periplasm] -> ADP [cytosol] + H+ [cytosol] + Maltohexaose [cytosol] + phosphate [cytosol]

296. maltotriose diffusion extracellular to periplasm
   maltotriose [extracellular space] <-> maltotriose [periplasm]

297. Maltotriose transport via ABC system, periplasmatic, EC 3.6.3
   ATP [cytosol] + H2O [cytosol] + maltotriose [periplasm] -> ADP [cytosol] + H+ [cytosol] + maltotriose [cytosol] + phosphate [cytosol]

298. Maltose diffusion extracellular to periplasm
   Maltose [extracellular space] <-> Maltose [periplasm]

299. maltose transport via ABC system, periplasmatic, EC 3.6.3.19
   ATP [cytosol] + H2O [cytosol] + Maltose [periplasm] -> ADP [cytosol] + H+ [cytosol] + Maltose [cytosol] + phosphate [cytosol]

300. maltose transport via PEP:Pyr PTS, periplasmatic
   Maltose [periplasm] + Phosphoenolpyruvate [cytosol] -> Maltose 6-phosphate [cytosol] + Pyruvate [cytosol]

301. (S)-malate(2-) diffusion extracellular to periplasm
   L-malate [extracellular space] <-> L-malate [periplasm]

302. Malate transport via proton symport (2 H), periplasmatic
   2 H+ [periplasm] + L-malate [periplasm] -> 2 H+ [cytosol] + L-malate [cytosol]

303. L-malate reversible transport via proton symport, periplasmatic
   H+ [periplasm] + L-malate [periplasm] <-> H+ [cytosol] + L-malate [cytosol]

304. D-Mannose 6-phosphate diffusion extracellular to periplasm
   D-Mannose 6-phosphate [extracellular space] <-> D-Mannose 6-phosphate [periplasm]

305. Mannose-6-phosphate transport via phosphate antiport, periplasmatic
   D-Mannose 6-phosphate [periplasm] + 2 phosphate [cytosol] -> D-Mannose 6-phosphate [cytosol] + 2 phosphate [periplasm]

306. mannotriose (beta-1,4) diffusion extracellular to periplasm
   mannotriose (beta-1,4) [extracellular space] <-> mannotriose (beta-1,4) [periplasm]

307. mannotriose transport via ABC transporter, periplasmatic
   ATP [cytosol] + H2O [cytosol] + mannotriose (beta-1,4) [periplasm] -> ADP [cytosol] + H+ [cytosol] + mannotriose (beta-1,4) [cytosol] + phosphate [cytosol]

308. D-Mannose diffusion extracellular to periplasm
   D-Mannose [extracellular space] <-> D-Mannose [periplasm]

309. mannose transport via ABC transporter, periplasmatic
   ATP [cytosol] + H2O [cytosol] + D-Mannose [periplasm] -> ADP [cytosol] + H+ [cytosol] + D-Mannose [cytosol] + phosphate [cytosol]

310. D-mannose transport via PEP:Pyr PTS, periplasmatic
   D-Mannose [periplasm] + Phosphoenolpyruvate [cytosol] -> D-Mannose 6-phosphate [cytosol] + Pyruvate [cytosol]

311. Melibiose diffusion extracellular to periplasm
   Melibiose [extracellular space] <-> Melibiose [periplasm]

312. melibiose transport via ABC system (import), periplasmatic
   ATP [cytosol] + H2O [cytosol] + Melibiose [periplasm] -> ADP [cytosol] + H+ [cytosol] + Melibiose [cytosol] + phosphate [cytosol]

313. Melibiose transport in via symport, reversible, periplasmatic
   H+ [periplasm] + Melibiose [periplasm] <-> H+ [cytosol] + Melibiose [cytosol]

314. methanol diffusion extracellular to periplasm
   methanol [extracellular space] <-> methanol [periplasm]

315. Methanol Diffusion, periplasmatic
   methanol [periplasm] <-> methanol [cytosol]

316. L-methionyl-L-alanine diffusion extracellular to periplasm
   L-methionyl-L-alanine [extracellular space] <-> L-methionyl-L-alanine [periplasm]

317. L-methionyl-L-alanine transport via ABC system, periplasmatic
   ATP [cytosol] + H2O [cytosol] + L-methionyl-L-alanine [periplasm] -> ADP [cytosol] + H+ [cytosol] + L-methionyl-L-alanine [cytosol] + phosphate [cytosol]

318. L-methionine-R-sulfoxide diffusion extracellular to periplasm
   L-methionine-R-sulfoxide [extracellular space] <-> L-methionine-R-sulfoxide [periplasm]

319. L-methionine R-oxide transport via ABC system, periplasmatic
   ATP [cytosol] + H2O [cytosol] + L-methionine-R-sulfoxide [periplasm] -> ADP [cytosol] + H+ [cytosol] + L-methionine-R-sulfoxide [cytosol] + phosphate [cytosol]

320. L-Methionine Sulfoxide diffusion extracellular to periplasm
   L-Methionine Sulfoxide [extracellular space] <-> L-Methionine Sulfoxide [periplasm]

321. L-methionine S-oxide transport via ABC system, periplasmatic
   ATP [cytosol] + H2O [cytosol] + L-Methionine Sulfoxide [periplasm] -> ADP [cytosol] + H+ [cytosol] + L-Methionine Sulfoxide [cytosol] + phosphate [cytosol]

322. D-Methionine diffusion extracellular to periplasm
   D-Methionine [extracellular space] <-> D-Methionine [periplasm]

323. D-methionine transport via ABC system, periplasmatic
   ATP [cytosol] + H2O [cytosol] + D-Methionine [periplasm] -> ADP [cytosol] + H+ [cytosol] + D-Methionine [cytosol] + phosphate [cytosol]

324. L-methionine diffusion extracellular to periplasm
   L-methionine [extracellular space] <-> L-methionine [periplasm]

325. L-methionine transport via ABC system, periplasmatic
   ATP [cytosol] + H2O [cytosol] + L-methionine [periplasm] -> ADP [cytosol] + H+ [cytosol] + L-methionine [cytosol] + phosphate [cytosol]

326. magnesium diffusion extracellular to periplasm
   magnesium [extracellular space] <-> magnesium [periplasm]

327. magnesium transport via ABC system, periplasmatic
   ATP [cytosol] + H2O [cytosol] + magnesium [periplasm] -> ADP [cytosol] + H+ [cytosol] + magnesium [cytosol] + phosphate [cytosol]

328. magnesium transport in/out via permease (no H+), periplasmatic
   magnesium [cytosol] <-> magnesium [periplasm]

329. Menaquinone Secretion/ Uptake (Menaquinone 8), periplasmatic
   Menaquinone 8 [cytosol] <-> Menaquinone 8 [periplasm]

330. Menaquinone 8 diffusion extracellular to periplasm
   Menaquinone 8 [extracellular space] <-> Menaquinone 8 [periplasm]

331. Mn2+ diffusion extracellular to periplasm
   Mn2+ [extracellular space] <-> Mn2+ [periplasm]

332. manganese transport via ABC system, periplasmatic
   ATP [cytosol] + H2O [cytosol] + Mn2+ [periplasm] -> ADP [cytosol] + H+ [cytosol] + Mn2+ [cytosol] + phosphate [cytosol]

333. manganese transport in via proton symport, periplasmatic
   H+ [periplasm] + Mn2+ [periplasm] -> H+ [cytosol] + Mn2+ [cytosol]

334. D-Mannitol diffusion extracellular to periplasm
   D-Mannitol [extracellular space] <-> D-Mannitol [periplasm]

335. mannitol transport via PEP:Pyr PTS, periplasmatic
   D-Mannitol [periplasm] + Phosphoenolpyruvate [cytosol] -> D-Mannitol 1-phosphate [cytosol] + Pyruvate [cytosol]

336. 3-(n-Morpholino)Propanesulfonic Acid diffusion extracellular to periplasm
   3-(n-Morpholino)Propanesulfonic Acid [extracellular space] <-> 3-(n-Morpholino)Propanesulfonic Acid [periplasm]

337. MOPS transport via ABC system, periplasmatic
   ATP [cytosol] + H2O [cytosol] + 3-(n-Morpholino)Propanesulfonic Acid [periplasm] -> ADP [cytosol] + H+ [cytosol] + 3-(n-Morpholino)Propanesulfonic Acid [cytosol] + phosphate [cytosol]

338. methanesulfonate diffusion extracellular to periplasm
   methanesulfonate [extracellular space] <-> methanesulfonate [periplasm]

339. methanesulfonate transport via ABC system (periplasm), periplasmatic
   ATP [cytosol] + H2O [cytosol] + methanesulfonate [periplasm] -> ADP [cytosol] + H+ [cytosol] + methanesulfonate [cytosol] + phosphate [cytosol]

340. Sodium diffusion extracellular to periplasm
   Sodium [extracellular space] <-> Sodium [periplasm]

341. Sodium Proton Antiporter (H:Na Is 1:1), periplasmatic
   H+ [periplasm] + Sodium [cytosol] <-> H+ [cytosol] + Sodium [periplasm]

342. Nitrosochloramphenicol diffusion extracellular to periplasm
   Nitrosochloramphenicol [extracellular space] <-> Nitrosochloramphenicol [periplasm]

343. Transport of Ammonium ion, periplasmatic
   Ammonium [periplasm] <-> Ammonium [cytosol]

344. Ammonium diffusion extracellular to periplasm
   Ammonium [extracellular space] <-> Ammonium [periplasm]

345. nickel diffusion extracellular to periplasm
   nickel [extracellular space] <-> nickel [periplasm]

346. nickel transport via ABC system, periplasmatic
   ATP [cytosol] + H2O [cytosol] + nickel [periplasm] -> ADP [cytosol] + H+ [cytosol] + nickel [cytosol] + phosphate [cytosol]

347. NMN diffusion extracellular to periplasm
   NMN [extracellular space] <-> NMN [periplasm]

348. NMN permease, periplasmatic
   NMN [periplasm] -> NMN [cytosol]

349. Nitrite diffusion extracellular to periplasm
   Nitrite [extracellular space] <-> Nitrite [periplasm]

350. nitrite transport in via proton symport, irreversible, periplasmatic
   H+ [periplasm] + Nitrite [periplasm] -> H+ [cytosol] + Nitrite [cytosol]

351. nitrate transport in via nitrite antiport, periplasmatic
   Nitrite [cytosol] + Nitrate [periplasm] -> Nitrite [periplasm] + Nitrate [cytosol]

352. Nitrate diffusion extracellular to periplasm
   Nitrate [extracellular space] <-> Nitrate [periplasm]

353. Nitrazepam, Benzalin, Neozepam diffusion extracellular to periplasm
   Nitrazepam, Benzalin, Neozepam [extracellular space] <-> Nitrazepam, Benzalin, Neozepam [periplasm]

354. O2 transport in via diffusion, periplasmatic
   O2 [periplasm] -> O2 [cytosol]

355. O2 diffusion extracellular to periplasm
   O2 [extracellular space] <-> O2 [periplasm]

356. octadecanoate (n-C18:0) diffusion extracellular to periplasm
   octadecanoate (n-C18:0) [extracellular space] <-> octadecanoate (n-C18:0) [periplasm]

357. Octadecanoate transport via proton symport, periplasmatic
   H+ [periplasm] + octadecanoate (n-C18:0) [periplasm] -> H+ [cytosol] + octadecanoate (n-C18:0) [cytosol]

358. Lead diffusion extracellular to periplasm
   Lead [extracellular space] <-> Lead [periplasm]

359. Lead (Pb+2) ABC transporter, periplasmatic
   ATP [cytosol] + H2O [cytosol] + Lead [cytosol] -> ADP [cytosol] + H+ [cytosol] + Lead [periplasm] + phosphate [cytosol]

360. p-Cresol diffusion extracellular to periplasm
   p-Cresol [extracellular space] <-> p-Cresol [periplasm]

361. p-cresol transport via proton symport, periplasmatic
   H+ [periplasm] + p-Cresol [periplasm] <-> H+ [cytosol] + p-Cresol [cytosol]

362. Protoheme diffusion extracellular to periplasm
   Protoheme [extracellular space] <-> Protoheme [periplasm]

363. Heme transport via ABC system, periplasmatic
   ATP [cytosol] + H2O [cytosol] + Protoheme [periplasm] -> ADP [cytosol] + H+ [cytosol] + Protoheme [cytosol] + phosphate [cytosol]

364. L-phenylalanine diffusion extracellular to periplasm
   L-phenylalanine [extracellular space] <-> L-phenylalanine [periplasm]

365. L-phenylalanine transport via proton symport, periplasmatic
   H+ [periplasm] + L-phenylalanine [periplasm] -> H+ [cytosol] + L-phenylalanine [cytosol]

366. Transport of L-Phenylalanine  via Diffusion, periplasmatic
   L-phenylalanine [periplasm] <-> L-phenylalanine [cytosol]

367. Pimelate diffusion extracellular to periplasm
   Pimelate [extracellular space] <-> Pimelate [periplasm]

368. pimelate transport via diffusion, reversible, periplasmatic
   Pimelate [periplasm] <-> Pimelate [cytosol]

369. phosphate transport via ABC system, periplasmatic
   ATP [cytosol] + H2O [cytosol] + phosphate [periplasm] -> ADP [cytosol] + H+ [cytosol] + 2 phosphate [cytosol]

370. PIt6b irreversible, periplasmatic
   H+ [periplasm] + phosphate [periplasm] -> H+ [cytosol] + phosphate [cytosol]

371. PIt7ir, periplasmatic
   3 Sodium [periplasm] + phosphate [periplasm] -> 3 Sodium [cytosol] + phosphate [cytosol]

372. hydrogenphosphate diffusion extracellular to periplasm
   phosphate [extracellular space] <-> phosphate [periplasm]

373. (R)-Pantothenate diffusion extracellular to periplasm
   (R)-Pantothenate [extracellular space] <-> (R)-Pantothenate [periplasm]

374. Pantothenate sodium symporter, periplasmatic
   Sodium [periplasm] + (R)-Pantothenate [periplasm] -> Sodium [cytosol] + (R)-Pantothenate [cytosol]

375. Propionate transport via proton symport reversible, periplasmatic
   H+ [cytosol] + Propionate [cytosol] <-> H+ [periplasm] + Propionate [periplasm]

376. propionate diffusion extracellular to periplasm
   Propionate [extracellular space] <-> Propionate [periplasm]

377. Diphosphate exporter, periplasmatic
   Diphosphate [cytosol] -> Diphosphate [periplasm]

378. Diphosphate diffusion extracellular to periplasm
   Diphosphate [extracellular space] <-> Diphosphate [periplasm]

379. Phenylpropanoate diffusion extracellular to periplasm
   Phenylpropanoate [extracellular space] <-> Phenylpropanoate [periplasm]

380. 3-phenylpropionate transport via proton symport, reversible, periplasmatic
   H+ [periplasm] + Phenylpropanoate [periplasm] <-> H+ [cytosol] + Phenylpropanoate [cytosol]

381. L-proline diffusion extracellular to periplasm
   L-proline [extracellular space] <-> L-proline [periplasm]

382. Transport of Proline via Pat4, periplasmatic
   L-proline [periplasm] <-> L-proline [cytosol]

383. L-proline transport via ABC system, periplasmatic
   ATP [cytosol] + H2O [cytosol] + L-proline [periplasm] -> ADP [cytosol] + H+ [cytosol] + phosphate [cytosol] + L-proline [cytosol]

384. L proline transport in via proton symport, periplasmatic
   H+ [periplasm] + L-proline [periplasm] -> H+ [cytosol] + L-proline [cytosol]

385. Na+/Proline-L Symporter, periplasmatic
   Sodium [periplasm] + L-proline [periplasm] -> Sodium [cytosol] + L-proline [cytosol]

386. Putrescine diffusion extracellular to periplasm
   Putrescine [extracellular space] <-> Putrescine [periplasm]

387. Putrescine-ABC transport, periplasmatic, EC 3.6.3.31
   ATP [cytosol] + H2O [cytosol] + Putrescine [periplasm] -> ADP [cytosol] + H+ [cytosol] + phosphate [cytosol] + Putrescine [cytosol]

388. putrescine transport in via proton symport, periplasmatic
   H+ [periplasm] + Putrescine [periplasm] -> H+ [cytosol] + Putrescine [cytosol]

389. pyruvate diffusion extracellular to periplasm
   Pyruvate [extracellular space] <-> Pyruvate [periplasm]

390. R406 diffusion extracellular to periplasm
   R406 [extracellular space] <-> R406 [periplasm]

391. R788 (Fostamatinib) diffusion extracellular to periplasm
   R788 (Fostamatinib) [extracellular space] <-> R788 (Fostamatinib) [periplasm]

392. D-ribose diffusion extracellular to periplasm
   D-ribose [extracellular space] <-> D-ribose [periplasm]

393. D-ribose transport via ABC system, periplasmatic, EC 3.6.3.17
   ATP [cytosol] + H2O [cytosol] + D-ribose [periplasm] -> ADP [cytosol] + H+ [cytosol] + phosphate [cytosol] + D-ribose [cytosol]

394. D-ribose transport out via ABC system, periplasmatic
   ATP [cytosol] + H2O [cytosol] + D-ribose [cytosol] -> ADP [cytosol] + H+ [cytosol] + phosphate [cytosol] + D-ribose [periplasm]

395. L-Rhamnose diffusion extracellular to periplasm
   L-Rhamnose [extracellular space] <-> L-Rhamnose [periplasm]

396. L-rhamnose transport via proton symport, periplasmatic
   H+ [periplasm] + L-Rhamnose [periplasm] <-> H+ [cytosol] + L-Rhamnose [cytosol]

397. Salicin diffusion extracellular to periplasm
   Salicin [extracellular space] <-> Salicin [periplasm]

398. salicin transport via PEP:Pyr PTS, periplasmatic
   Phosphoenolpyruvate [cytosol] + Salicin [periplasm] -> Pyruvate [cytosol] + Salicin 6-phosphate [cytosol]

399. D-glucitol diffusion extracellular to periplasm
   D-glucitol [extracellular space] <-> D-glucitol [periplasm]

400. D sorbitol transport via PEPPyr PTS, periplasmatic
   Phosphoenolpyruvate [cytosol] + D-glucitol [periplasm] -> Pyruvate [cytosol] + D-Sorbitol 6-phosphate [cytosol]

401. selenite diffusion extracellular to periplasm
   selenite [extracellular space] <-> selenite [periplasm]

402. selenate diffusion extracellular to periplasm
   selenate [extracellular space] <-> selenate [periplasm]

403. D-serine diffusion extracellular to periplasm
   D-serine [extracellular space] <-> D-serine [periplasm]

404. d_Serine transport via proton symport, periplasmatic
   H+ [periplasm] + D-serine [periplasm] <-> H+ [cytosol] + D-serine [cytosol]

405. L-serine diffusion extracellular to periplasm
   L-serine [extracellular space] <-> L-serine [periplasm]

406. Major Facilitator (Mfs) Tcdb:2.A.18.8.1, periplasmatic
   H+ [periplasm] + L-serine [periplasm] -> H+ [cytosol] + L-serine [cytosol]

407. Major Facilitator (Mfs) Tcdb:2.A.1.44.1, periplasmatic
   L-serine [periplasm] <-> L-serine [cytosol]

408. Siroheme diffusion extracellular to periplasm
   Siroheme [extracellular space] <-> Siroheme [periplasm]

409. Siroheme transport via ABC system, periplasmatic
   ATP [cytosol] + H2O [cytosol] + Siroheme [periplasm] -> ADP [cytosol] + H+ [cytosol] + phosphate [cytosol] + Siroheme [cytosol]

410. sulfate diffusion extracellular to periplasm
   sulfate [extracellular space] <-> sulfate [periplasm]

411. sulfate transport in via proton symport, periplasmatic
   H+ [periplasm] + sulfate [periplasm] <-> H+ [cytosol] + sulfate [cytosol]

412. sulfate transport via ABC system, periplasmatic, EC 3.6.3.25
   ATP [cytosol] + H2O [cytosol] + sulfate [periplasm] -> ADP [cytosol] + H+ [cytosol] + phosphate [cytosol] + sulfate [cytosol]

413. Spermidine diffusion extracellular to periplasm
   Spermidine [extracellular space] <-> Spermidine [periplasm]

414. spermidine transport via ABC system, periplasmatic, EC 3.6.3.31
   ATP [cytosol] + H2O [cytosol] + Spermidine [periplasm] -> ADP [cytosol] + H+ [cytosol] + phosphate [cytosol] + Spermidine [cytosol]

415. L-Sorbose diffusion extracellular to periplasm
   L-Sorbose [extracellular space] <-> L-Sorbose [periplasm]

416. L-sorbose transport via ABC system, periplasmatic
   ATP [cytosol] + H2O [cytosol] + L-Sorbose [periplasm] -> ADP [cytosol] + H+ [cytosol] + phosphate [cytosol] + L-Sorbose [cytosol]

417. Stachyose diffusion extracellular to periplasm
   Stachyose [extracellular space] <-> Stachyose [periplasm]

418. stachyose transport via ABC system (import), periplasmatic
   ATP [cytosol] + H2O [cytosol] + Stachyose [periplasm] -> ADP [cytosol] + H+ [cytosol] + phosphate [cytosol] + Stachyose [cytosol]

419. Sucrose diffusion extracellular to periplasm
   Sucrose [extracellular space] <-> Sucrose [periplasm]

420. sucrose transport via PEP:Pyr PTS, periplasmatic
   Phosphoenolpyruvate [cytosol] + Sucrose [periplasm] -> Pyruvate [cytosol] + Sucrose 6-phosphate [cytosol]

421. sulfoacetate diffusion extracellular to periplasm
   sulfoacetate [extracellular space] <-> sulfoacetate [periplasm]

422. sulfoacetate transport via ABC system, periplasmatic
   ATP [cytosol] + H2O [cytosol] + sulfoacetate [periplasm] -> ADP [cytosol] + H+ [cytosol] + phosphate [cytosol] + sulfoacetate [cytosol]

423. Taurine diffusion extracellular to periplasm
   Taurine [extracellular space] <-> Taurine [periplasm]

424. taurine transport via ABC system, periplasmatic, EC 3.6.3.36
   ATP [cytosol] + H2O [cytosol] + Taurine [periplasm] -> ADP [cytosol] + H+ [cytosol] + phosphate [cytosol] + Taurine [cytosol]

425. Taurocholate diffusion extracellular to periplasm
   taurocholate [extracellular space] <-> taurocholate [periplasm]

426. taurochenodeoxycholate diffusion extracellular to periplasm
   taurochenodeoxycholate [extracellular space] <-> taurochenodeoxycholate [periplasm]

427. Taurodeoxycholic acid diffusion extracellular to periplasm
   Taurodeoxycholic acid [extracellular space] <-> Taurodeoxycholic acid [periplasm]

428. Thiamin diffusion extracellular to periplasm
   Thiamin [extracellular space] <-> Thiamin [periplasm]

429. thiamine transport via ABC system, periplasmatic
   ATP [cytosol] + H2O [cytosol] + Thiamin [periplasm] -> ADP [cytosol] + H+ [cytosol] + phosphate [cytosol] + Thiamin [cytosol]

430. L-threonine diffusion extracellular to periplasm
   L-threonine [extracellular space] <-> L-threonine [periplasm]

431. L-threonine reversible transport via proton symport, periplasmatic
   H+ [periplasm] + L-threonine [periplasm] <-> H+ [cytosol] + L-threonine [cytosol]

432. Thymidine diffusion extracellular to periplasm
   Thymidine [extracellular space] <-> Thymidine [periplasm]

433. Thymidine Transport in via Proton Symport Reversible, periplasmatic
   H+ [periplasm] + Thymidine [periplasm] <-> H+ [cytosol] + Thymidine [cytosol]

434. Trimethylamine N-oxide diffusion extracellular to periplasm
   Trimethylamine N-oxide [extracellular space] <-> Trimethylamine N-oxide [periplasm]

435. trimethylamine diffusion extracellular to periplasm
   trimethylamine [extracellular space] <-> trimethylamine [periplasm]

436. Trehalose diffusion extracellular to periplasm
   Trehalose [extracellular space] <-> Trehalose [periplasm]

437. trehalose transport via PEP:Pyr PTS, periplasmatic, EC 2.7.1.69
   Phosphoenolpyruvate [cytosol] + Trehalose [periplasm] -> Pyruvate [cytosol] + alpha,alpha-Trehalose 6-phosphate [cytosol]

438. L-tryptophan diffusion extracellular to periplasm
   L-tryptophan [extracellular space] <-> L-tryptophan [periplasm]

439. L-tryptophan reversible transport via proton symport, periplasmatic
   H+ [periplasm] + L-tryptophan [periplasm] <-> H+ [cytosol] + L-tryptophan [cytosol]

440. thiosulfate(2-) diffusion extracellular to periplasm
   thiosulfate(2-) [extracellular space] <-> thiosulfate(2-) [periplasm]

441. thiosulfate transport via ABC system, periplasmatic, EC 3.6.3.25
   ATP [cytosol] + H2O [cytosol] + thiosulfate(2-) [periplasm] -> ADP [cytosol] + H+ [cytosol] + phosphate [cytosol] + thiosulfate(2-) [cytosol]

442. tetradecanoate (n-C14:0) diffusion extracellular to periplasm
   tetradecanoate (n-C14:0) [extracellular space] <-> tetradecanoate (n-C14:0) [periplasm]

443. Tetradecanoate transport via proton symport, periplasmatic
   H+ [periplasm] + tetradecanoate (n-C14:0) [periplasm] -> H+ [cytosol] + tetradecanoate (n-C14:0) [cytosol]

444. L-tyrosine diffusion extracellular to periplasm
   L-tyrosine [extracellular space] <-> L-tyrosine [periplasm]

445. L-tyrosine reversible transport via proton symport, periplasmatic
   H+ [periplasm] + L-tyrosine [periplasm] <-> H+ [cytosol] + L-tyrosine [cytosol]

446. uracil diffusion extracellular to periplasm
   uracil [extracellular space] <-> uracil [periplasm]

447. uracil transport in via proton symport, periplasmatic
   H+ [periplasm] + uracil [periplasm] -> H+ [cytosol] + uracil [cytosol]

448. Uridine diffusion extracellular to periplasm
   Uridine [extracellular space] <-> Uridine [periplasm]

449. Uridine Transport in via Proton Symport Reversible, periplasmatic
   H+ [periplasm] + Uridine [periplasm] <-> H+ [cytosol] + Uridine [cytosol]

450. L-valine diffusion extracellular to periplasm
   L-valine [extracellular space] <-> L-valine [periplasm]

451. L-valine transport via ABC system, periplasmatic
   ATP [cytosol] + H2O [cytosol] + L-valine [periplasm] -> ADP [cytosol] + H+ [cytosol] + phosphate [cytosol] + L-valine [cytosol]

452. L-valine reversible transport via proton symport, periplasmatic
   H+ [periplasm] + L-valine [periplasm] <-> H+ [cytosol] + L-valine [cytosol]

453. L-Valine Transport in via Sodium Symport, periplasmatic
   Sodium [periplasm] + L-valine [periplasm] -> Sodium [cytosol] + L-valine [cytosol]

454. Xanthine diffusion extracellular to periplasm
   Xanthine [extracellular space] <-> Xanthine [periplasm]

455. xanthine transport in via proton symport, periplasmatic
   H+ [periplasm] + Xanthine [periplasm] -> H+ [cytosol] + Xanthine [cytosol]

456. aldehydo-D-xylose diffusion extracellular to periplasm
   aldehydo-D-xylose [extracellular space] <-> aldehydo-D-xylose [periplasm]

457. D-xylose transport via ABC system, periplasmatic
   ATP [cytosol] + H2O [cytosol] + aldehydo-D-xylose [periplasm] -> ADP [cytosol] + H+ [cytosol] + phosphate [cytosol] + aldehydo-D-xylose [cytosol]

458. D-Xylose Reversible Transport, periplasmatic
   aldehydo-D-xylose [periplasm] <-> aldehydo-D-xylose [cytosol]

459. Zinc diffusion extracellular to periplasm
   Zinc [extracellular space] <-> Zinc [periplasm]

460. zinc transport via ABC system, periplasmatic, EC 3.6.3.5
   ATP [cytosol] + H2O [cytosol] + Zinc [periplasm] -> ADP [cytosol] + H+ [cytosol] + phosphate [cytosol] + Zinc [cytosol]